One subsystem of SRR9206197.asm1 (Gibbons-Lab/2021_microbiome_course_data), a genome-scale metabolic model of an organism or community that the file does not name: 4 reactions and 4 genes.
The model file names no subsystems; reactions are grouped by the subsystem or pathway that their identifiers have in BiGG, VMH, KEGG or MetaCyc, so a group may be only a fragment of its pathway.

reaction | equation | compartment | EC | gene rule | PMID
FMN reductase  NADPH dependent | FMN C17H19N4O9P + H+ + NADPH => Flavin mononucleotide reduced C17H21N4O9P + NADP+ | cytosol | - | k141_78_84 | -
Menaquinol oxidase  71 protons | 2 H+ [cytosol] + Menaquinol 7 [cytosol] + 0.5 O2 [cytosol] => H2O [cytosol] + 2 H+ [extracellular space] + Menaquinone 7 [cytosol] | several | - | k141_68_268 | -
NADH dehydrogenase  Menaquinone 7  no proton | H+ + Menaquinone 7 + NADH => Menaquinol 7 + NAD+ | cytosol | - | k141_120_26 | -
Nitrate reductase | 2 H+ [cytosol] + Menaquinol 7 [cytosol] + Nitrate [cytosol] => H2O [cytosol] + 2 H+ [extracellular space] + Menaquinone 7 [cytosol] + Nitrite [cytosol] | several | - | k141_119_7 | -

Genes: k141_68_268, k141_78_84, k141_120_26, k141_119_7

Subsystem: Membrane bioenergetics